Halo_GEM_v2 (Halo-GEM): betaxanthin biosynthesis (via dopaxanthin)
Organism: an organism that the file does not name
3 reactions.

- betalamate + L-Tyrosine → H2O + portulacaxanthin II + H+ in the cytosol. R08825, no gene assigned.
- betalamate + L-dopa → H2O + dopaxanthin + H+ in the cytosol. R08827, no gene assigned.
- dopaxanthin quinone + H+ → betanidin in the cytosol. R08829, no gene assigned.